Cardiolipin Biosynthesis CL(i-12:0/a-17:0/i-16:0/a-25:0) (SMP0050276, PW051184)

Organism: Homo sapiens
Category: Disease

Description
Cardiolipin (CL) is an important component of the inner mitochondrial membrane where it constitutes about 20% of the total lipid composition. It is essential for the optimal function of numerous enzymes that are involved in mitochondrial energy metabolism. (Wikipedia) Cardiolipin biosynthesis occurs mainly in the mitochondria, but there also exists an alternative synthesis route for CDP-diacylglycerol that takes place in the endoplasmic reticulum. This second route may supplement this pathway. All membrane-localized enzymes are coloured dark green in the image. First, dihydroxyacetone phosphate (or glycerone phosphate) from glycolysis is used by the cytosolic enzyme glycerol-3-phosphate dehydrogenase [NAD(+)] to synthesize sn-glycerol 3-phosphate. Second, the mitochondrial outer membrane enzyme glycerol-3-phosphate acyltransferase esterifies an acyl-group to the sn-1 position of sn-glycerol 3-phosphate to form 1-acyl-sn-glycerol 3-phosphate (lysophosphatidic acid or LPA). Third, the enzyme 1-acyl-sn-glycerol-3-phosphate acyltransferase converts LPA into phosphatidic acid (PA or 1,2-diacyl-sn-glycerol 3-phosphate) by esterifying an acyl-group to the sn-2 position of the glycerol backbone. PA is then transferred to the inner mitochondrial membrane to continue cardiolipin synthesis. Fourth, magnesium-dependent phosphatidate cytidylyltransferase catalyzes the conversion of PA into CDP-diacylglycerol. Fifth, CDP-diacylglycerol--glycerol-3-phosphate 3-phosphatidyltransferase synthesizes phosphatidylglycerophosphate (PGP). Sixth, phosphatidylglycerophosphatase and protein-tyrosine phosphatase dephosphorylates PGP to form phosphatidylglycerol (PG). Last, cardiolipin synthase catalyzes the synthesis of cardiolipin by transferring a phosphatidyl group from a second CDP-diacylglycerol to PG. It requires a divalent metal cation cofactor. Newly synthesized cardiolipins undergo remodeling, a process carried out by the enzyme tafazzin. A mutated tafazzin gene disrupts this post-synthetic remodeling and causes Barth syndrome (BTHS), an X-linked human disease (PMID: 16973164). BTHS patients seem to lack acyl specificity and consequently, many potential cardiolipin species can exist (PMID: 16226238).

Reactions and transport
1. NADH + Dihydroxyacetone phosphate + Hydrogen Ion => NAD + Glycerol 3-phosphate; catalyst: Glycerol-3-phosphate dehydrogenase [NAD(+)], cytoplasmic (GPD1)
2. Isododecanoyl-CoA + Glycerol 3-phosphate => Coenzyme A + LPA(i-12:0/0:0); catalyst: Glycerol-3-phosphate acyltransferase 1, mitochondrial (GPAM)
3. LPA(i-12:0/0:0) + Anteisoheptadecanoyl-CoA => Coenzyme A + PA(i-12:0/a-17:0); catalyst: 1-acyl-sn-glycerol-3-phosphate acyltransferase epsilon (AGPAT5)
4. Cytidine triphosphate + PA(i-12:0/a-17:0) => CDP-DG(i-12:0/a-17:0) + Pyrophosphate; catalyst: Phosphatidate cytidylyltransferase 2 (CDS2); EC 2.7.7.41
5. CDP-DG(i-12:0/a-17:0) + Glycerol 3-phosphate => Cytidine monophosphate + PGP(i-12:0/a-17:0); catalyst: CDP-diacylglycerol--glycerol-3-phosphate 3-phosphatidyltransferase, mitochondrial (PGS1); EC 2.7.8.5
6. Water + PGP(i-12:0/a-17:0) => Phosphate + PG(i-12:0/a-17:0); catalyst: Phosphatidylglycerophosphatase and protein-tyrosine phosphatase 1 (PTPMT1)
7. CDP-DG(i-16:0/a-25:0) + PG(i-12:0/a-17:0) => Cytidine monophosphate + CL(i-12:0/a-17:0/i-16:0/a-25:0); catalyst: Cardiolipin synthase (CRLS1)

Linked pathways
Glycolysis via Dihydroxyacetone phosphate

Proteins
Phosphatidate cytidylyltransferase 2 (CDS2, O95674); Cardiolipin synthase (CRLS1, Q9UJA2); CDP-diacylglycerol--glycerol-3-phosphate 3-phosphatidyltransferase, mitochondrial (PGS1, Q32NB8); Glycerol-3-phosphate acyltransferase 1, mitochondrial (GPAM, Q9HCL2); Glycerol-3-phosphate dehydrogenase [NAD(+)], cytoplasmic (GPD1, P21695); Phosphatidylglycerophosphatase and protein-tyrosine phosphatase 1 (PTPMT1, Q8WUK0); 1-acyl-sn-glycerol-3-phosphate acyltransferase epsilon (AGPAT5, Q9NUQ2)

Metabolites
Anteisoheptadecanoyl-CoA; CDP-DG(i-12:0/a-17:0); CDP-DG(i-16:0/a-25:0); CL(i-12:0/a-17:0/i-16:0/a-25:0); Coenzyme A; Cytidine monophosphate; Cytidine triphosphate; Dihydroxyacetone phosphate; Glycerol 3-phosphate; Hydrogen Ion; Isododecanoyl-CoA; LPA(i-12:0/0:0); NAD; NADH; PA(i-12:0/a-17:0); PG(i-12:0/a-17:0); PGP(i-12:0/a-17:0); Phosphate; Pyrophosphate; Water

References
PMID 16678169, PMID 21173190, PMID 22409430, PMID 18238778, PMID 16460752, PMID 24549054, PMID 7772607, PMID 14702039, PMID 17974005